One subsystem of model (lightning-sagar/NRNB_demo), a genome-scale metabolic model of an organism or community that the file does not name: 347 reactions and 326 genes (part 3 of 3).
The model file names no subsystems; reactions are grouped by the subsystem or pathway that their identifiers have in BiGG, VMH, KEGG or MetaCyc, so a group may be only a fragment of its pathway.

230. L-Prolinylglycine (Pro-Gly) transport via ABC system (periplasm)
   ATP [cytosol] + H2O [cytosol] + L-Prolinylglycine [periplasm] => ADP [cytosol] + H+ [cytosol] + Phosphate [cytosol] + L-Prolinylglycine [cytosol]
   Genes: (NC_000913_3_1266 and NC_000913_3_1268 and NC_000913_3_1269) or (NC_000913_3_1266 and NC_000913_3_1268 and NC_000913_3_1270) or (NC_000913_3_1266 and NC_000913_3_1268 and NC_000913_3_1269 and NC_000913_3_437) or (NC_000913_3_3472 and NC_000913_3_3473 and NC_000913_3_3474 and NC_000913_3_3475 and NC_000913_3_3476)
   MetaNetX MNXR103190

231. L-proline transport via ABC system (periplasm)
   ATP [cytosol] + H2O [cytosol] + L-Proline [periplasm] => ADP [cytosol] + H+ [cytosol] + Phosphate [cytosol] + L-Proline [cytosol]
   Genes: NC_000913_3_2632 or (NC_000913_3_2632 and NC_000913_3_2633 and NC_000913_3_2634) or (NC_000913_3_3202 and NC_000913_3_3203 and NC_000913_3_3204 and NC_000913_3_3205)
   Rhea 29815, 29816; MetaNetX MNXR103210

232. L-proline reversible transport via proton symport (periplasm)
   H+ [periplasm] + L-Proline [periplasm] => H+ [cytosol] + L-Proline [cytosol]
   Genes: NC_000913_3_394 or NC_000913_3_4028
   Rhea 28963, 28964; MetaNetX MNXR103211

233. Na+/Proline-L symporter (periplasm)
   Sodium [periplasm] + L-Proline [periplasm] => Sodium [cytosol] + L-Proline [cytosol]
   Genes: NC_000913_3_992
   Rhea 28967, 28968; MetaNetX MNXR103197

234. Psicoselysine transport via proton symport (periplasm)
   H+ [periplasm] + Psicoselysine [periplasm] => H+ [cytosol] + Psicoselysine [cytosol]
   Genes: NC_000913_3_3300
   MetaNetX MNXR103227

235. Pseudouridine transport via permease
   Pseudouridine [periplasm] => Pseudouridine [cytosol]
   Genes: NC_000913_3_2131

236. Putrescine transport via ABC system (periplasm), EC 3.6.3.31
   ATP [cytosol] + H2O [cytosol] + Putrescine [periplasm] => ADP [cytosol] + H+ [cytosol] + Phosphate [cytosol] + Putrescine [cytosol]
   Genes: NC_000913_3_1734 or NC_000913_3_257 or NC_000913_3_3415 or (NC_000913_3_1417 and NC_000913_3_1418) or (NC_000913_3_1417 and NC_000913_3_1418 and NC_000913_3_1420) or (NC_000913_3_1095 and NC_000913_3_1096 and NC_000913_3_1097 and NC_000913_3_1098) or (NC_000913_3_1417 and NC_000913_3_1418 and NC_000913_3_1419 and NC_000913_3_1420) or (NC_000913_3_831 and NC_000913_3_832 and NC_000913_3_833 and NC_000913_3_834)
   Rhea 29995, 29996; MetaNetX MNXR103338

237. Putrescine/ornithine antiporter (periplasm)
   Ornithine [cytosol] + Putrescine [periplasm] <=> Ornithine [periplasm] + Putrescine [cytosol]
   Genes: NC_000913_3_674
   Rhea 28827, 28828; MetaNetX MNXR103336

238. Arginine/ornithine antiporter (periplasm)
   L-Arginine [periplasm] + Ornithine [cytosol] <=> L-Arginine [cytosol] + Ornithine [periplasm]
   Genes: NC_000913_3_1581
   Rhea 34991, 34992; MetaNetX MNXR95946

239. Arginine/agmatine antiport (periplasm)
   Agmatine [cytosol] + L-Arginine [periplasm] <=> Agmatine [periplasm] + L-Arginine [cytosol]
   Genes: NC_000913_3_4033
   Rhea 29651, 29652; MetaNetX MNXR95938

240. L-arginine transport out via proton antiport (cytoplasm to periplasm)
   L-Arginine [cytosol] + H+ [periplasm] => L-Arginine [periplasm] + H+ [cytosol]
   Genes: NC_000913_3_2871
   MetaNetX MNXR95954

241. L-arginine transport via ABC system (periplasm), EC 3.6.3.21
   L-Arginine [periplasm] + ATP [cytosol] + H2O [cytosol] => ADP [cytosol] + L-Arginine [cytosol] + H+ [cytosol] + Phosphate [cytosol]
   Genes: (NC_000913_3_2276 and NC_000913_3_2277) or (NC_000913_3_2276 and NC_000913_3_2277 and NC_000913_3_2278 and NC_000913_3_2280) or (NC_000913_3_3202 and NC_000913_3_3203 and NC_000913_3_3204 and NC_000913_3_3205) or (NC_000913_3_838 and NC_000913_3_839 and NC_000913_3_840 and NC_000913_3_841) or (NC_000913_3_837 and NC_000913_3_838 and NC_000913_3_839 and NC_000913_3_840 and NC_000913_3_841)
   Rhea 29879, 29880; MetaNetX MNXR95952

242. Ornithine transport via ABC system (periplasm), EC 3.6.3.21
   ATP [cytosol] + H2O [cytosol] + Ornithine [periplasm] => ADP [cytosol] + H+ [cytosol] + Ornithine [cytosol] + Phosphate [cytosol]
   Genes: (NC_000913_3_2276 and NC_000913_3_2277) or (NC_000913_3_2276 and NC_000913_3_2277 and NC_000913_3_2278 and NC_000913_3_2280)
   Rhea 29883, 29884; MetaNetX MNXR102222

243. Putrescine transport in via proton symport
   H+ [periplasm] + Putrescine [periplasm] => H+ [cytosol] + Putrescine [cytosol]
   Genes: NC_000913_3_1272 or NC_000913_3_1979 or NC_000913_3_674
   Rhea 28891, 28892; MetaNetX MNXR103340

244. Pyridoxamine import
   Pyridoxamine [periplasm] => Pyridoxamine [cytosol]
   Rhea 28466, 28467; MetaNetX MNXR103358

245. Pyridoxal import
   Pyridoxal [periplasm] => Pyridoxal [cytosol]
   Rhea 28462, 28463; MetaNetX MNXR103370

246. Pyruvate transport via sodium symport
   Sodium [periplasm] + Pyruvate [periplasm] => Sodium [cytosol] + Pyruvate [cytosol]
   MetaNetX MNXR103387

247. R 3 Hydroxy acid transport diffusion C101   periplasm
   3 Hydroxy 4Z decenic acid [periplasm] <=> 3 Hydroxy 4Z decenic acid [cytosol]

248. D-ribose transport via ABC system (periplasm), EC 3.6.3.17
   ATP [cytosol] + H2O [cytosol] + D-Ribose [periplasm] => ADP [cytosol] + H+ [cytosol] + Phosphate [cytosol] + D-Ribose [cytosol]
   Genes: NC_000913_3_2514 or NC_000913_3_4176 or (NC_000913_3_2514 and NC_000913_3_2756) or (NC_000913_3_2665 and NC_000913_3_737) or (NC_000913_3_4144 and NC_000913_3_4145) or (NC_000913_3_3684 and NC_000913_3_3685 and NC_000913_3_3686) or (NC_000913_3_4004 and NC_000913_3_4005 and NC_000913_3_4006) or (NC_000913_3_4143 and NC_000913_3_4144 and NC_000913_3_4146) or (NC_000913_3_4143 and NC_000913_3_4145 and NC_000913_3_4146) or (NC_000913_3_3683 and NC_000913_3_3684 and NC_000913_3_3685 and NC_000913_3_3686) or (NC_000913_3_4143 and NC_000913_3_4144 and NC_000913_3_4145 and NC_000913_3_4146)
   Rhea 29903, 29904; MetaNetX MNXR104034

249. L-rhamnose transport via proton symport (periplasm)
   H+ [periplasm] + L-Rhamnose [periplasm] => H+ [cytosol] + L-Rhamnose [cytosol]
   Genes: NC_000913_3_3828
   Rhea 29947, 29948; MetaNetX MNXR104041

250. D-sorbitol transport via PEP:Pyr PTS (periplasm)
   Phosphoenolpyruvate [cytosol] + D-Sorbitol [periplasm] => Pyruvate [cytosol] + D-Sorbitol 6-phosphate [cytosol]
   Genes: (NC_000913_3_2379 and NC_000913_3_2380 and NC_000913_3_2653 and NC_000913_3_2654) or (NC_000913_3_2379 and NC_000913_3_2380 and NC_000913_3_2653 and NC_000913_3_2654 and NC_000913_3_2655)
   MetaNetX MNXR104290

251. Shikimate transport in via proton symport (periplasm)
   H+ [periplasm] + Shikimate [periplasm] => H+ [cytosol] + Shikimate [cytosol]
   Genes: NC_000913_3_1520 or NC_000913_3_1950 or NC_000913_3_3454
   Rhea 28971, 28972; MetaNetX MNXR104393

252. Sulfite transport via ABC system (periplasm)
   ATP [cytosol] + H2O [cytosol] + Sulfite [periplasm] => ADP [cytosol] + H+ [cytosol] + Phosphate [cytosol] + Sulfite [cytosol]
   Genes: NC_000913_3_257
   MetaNetX MNXR104458

253. Sulfate transport via sodium symport
   Sodium [periplasm] + Sulfate [periplasm] => Sodium [cytosol] + Sulfate [cytosol]
   Genes: NC_000913_3_2262

254. Sucrose transport via PEP:Pyr  (periplasm)
   Phosphoenolpyruvate [cytosol] + Sucrose [periplasm] => Pyruvate [cytosol] + Sucrose 6-phosphate [cytosol]
   Genes: (NC_000913_3_2379 and NC_000913_3_2380 and NC_000913_3_2381) or (NC_000913_3_2379 and NC_000913_3_2380 and NC_000913_3_2381 and NC_000913_3_2393)
   MetaNetX MNXR104643

255. Sulfoacetate transport via ABC system (periplasm)
   ATP [cytosol] + H2O [cytosol] + Sulfoacetate [periplasm] => ADP [cytosol] + H+ [cytosol] + Phosphate [cytosol] + Sulfoacetate [cytosol]
   Genes: NC_000913_3_910 or NC_000913_3_912 or (NC_000913_3_909 and NC_000913_3_912) or (NC_000913_3_910 and NC_000913_3_912) or (NC_000913_3_909 and NC_000913_3_910 and NC_000913_3_912)
   MetaNetX MNXR104645

256. D Tagatose transport via PEPPyr PTS periplasm
   Phosphoenolpyruvate [cytosol] + D-Tagatose [periplasm] => Pyruvate [cytosol] + D-Tagatose-1-phosphate [cytosol]
   Genes: NC_000913_3_2380
   MetaNetX MNXR104711

257. D-tartrate transport via proton symport (3 H) (periplasm)
   3 H+ [periplasm] + D-tartrate [periplasm] => 3 H+ [cytosol] + D-tartrate [cytosol]
   Genes: NC_000913_3_4041
   MetaNetX MNXR104725

258. Taurine transport via ABC system (periplasm), EC 3.6.3.36
   ATP [cytosol] + H2O [cytosol] + Taurine [periplasm] => ADP [cytosol] + H+ [cytosol] + Phosphate [cytosol] + Taurine [cytosol]
   Genes: NC_000913_3_360 or (NC_000913_3_358 and NC_000913_3_359 and NC_000913_3_360)
   Rhea 14613, 14614; MetaNetX MNXR104732

259. Thiocyanate transport via diffusion  periplasm to periplasm
   Thiocyanate [periplasm] <=> Thiocyanate [cytosol]
   Genes: none (spontaneous)

260. Thymidine transport in via proton symport (periplasm)
   H+ [periplasm] + Thymidine [periplasm] => H+ [cytosol] + Thymidine [cytosol]
   Genes: NC_000913_3_2064 or NC_000913_3_2361 or NC_000913_3_2909
   Rhea 29955, 29956; MetaNetX MNXR104818

261. Thiamine transport via ABC system (periplasm)
   ATP [cytosol] + H2O [cytosol] + Thiamin [periplasm] => ADP [cytosol] + H+ [cytosol] + Phosphate [cytosol] + Thiamin [cytosol]
   Genes: NC_000913_3_1734 or (NC_000913_3_1734 and NC_000913_3_65 and NC_000913_3_66) or (NC_000913_3_64 and NC_000913_3_65 and NC_000913_3_66)
   MetaNetX MNXR138862

262. Thymine transport out via proton antiport (periplasm)
   H+ [periplasm] + Thymine [cytosol] => H+ [cytosol] + Thymine [periplasm]
   MetaNetX MNXR104854

263. Toluene transport via diffusion
   Toluene [periplasm] => Toluene [cytosol]
   MetaNetX MNXR104917

264. Trehalose transport via PEP:Pyr PTS (periplasm), EC 2.7.1.69
   Phosphoenolpyruvate [cytosol] + Trehalose [periplasm] => Pyruvate [cytosol] + Alpha,alpha'-Trehalose 6-phosphate [cytosol]
   Genes: NC_000913_3_3619 or (NC_000913_3_2379 and NC_000913_3_2381) or (NC_000913_3_2379 and NC_000913_3_2380 and NC_000913_3_2381) or (NC_000913_3_2379 and NC_000913_3_2380 and NC_000913_3_2381 and NC_000913_3_4155)
   MetaNetX MNXR104931

265. Uric acid transporter
   H+ [periplasm] + Urate [periplasm] => H+ [cytosol] + Urate [cytosol]
   Genes: NC_000913_3_2836

266. Uracil transport in via proton symport (periplasm)
   H+ [periplasm] + Uracil [periplasm] => H+ [cytosol] + Uracil [cytosol]
   Genes: NC_000913_3_2463 or NC_000913_3_982
   Rhea 29239, 29240; MetaNetX MNXR105148

267. Urea transport via facilitate diffusion (periplasm)
   Urea [periplasm] <=> Urea [cytosol]
   Genes: NC_000913_3_3848
   Rhea 32799, 32800; MetaNetX MNXR105156

268. Uridine transport in via proton symport (periplasm)
   H+ [periplasm] + Uridine [periplasm] => H+ [cytosol] + Uridine [cytosol]
   Genes: NC_000913_3_2064 or NC_000913_3_2361
   Rhea 29951, 29952; MetaNetX MNXR105166

269. Xanthine transport in via proton symport (periplasm)
   H+ [periplasm] + Xanthine [periplasm] => H+ [cytosol] + Xanthine [cytosol]
   Genes: NC_000913_3_2831 or NC_000913_3_2836 or NC_000913_3_3589
   Rhea 29663, 29664; MetaNetX MNXR105227

270. Xanthosine transport via proton symport (periplasm)
   H+ [periplasm] + Xanthosine [periplasm] => H+ [cytosol] + Xanthosine [cytosol]
   Genes: NC_000913_3_2064 or NC_000913_3_2369
   Rhea 28939, 28940; MetaNetX MNXR105246

271. L-xylulose transport in via proton symport (periplasm)
   H+ [periplasm] + L-Xylulose [periplasm] => H+ [cytosol] + L-Xylulose [cytosol]
   Genes: NC_000913_3_3511 or (NC_000913_3_3510 and NC_000913_3_3511 and NC_000913_3_3512)
   MetaNetX MNXR138930

272. D-xylose transport via ABC system (periplasm)
   ATP [cytosol] + H2O [cytosol] + D-Xylose [periplasm] => ADP [cytosol] + H+ [cytosol] + Phosphate [cytosol] + D-Xylose [cytosol]
   Genes: NC_000913_3_737 or (NC_000913_3_3499 and NC_000913_3_3500 and NC_000913_3_3501)
   Rhea 29899, 29900; MetaNetX MNXR105268

273. D-xylose transport in via proton symport (periplasm)
   H+ [periplasm] + D-Xylose [periplasm] => H+ [cytosol] + D-Xylose [cytosol]
   Genes: NC_000913_3_3943
   Rhea 28959, 28960; MetaNetX MNXR105271

274. 4-hydroxybenzoate transport out via antiporter
   4-Hydroxybenzoate [cytosol] + H+ [periplasm] => 4-Hydroxybenzoate [periplasm] + H+ [cytosol]
   Genes: NC_000913_3_3174 and NC_000913_3_3175

275. UHBZ1t LPAREN pp RPAREN
   4-Hydroxybenzoate [periplasm] + H+ [periplasm] => 4-Hydroxybenzoate [cytosol] + H+ [cytosol]
   Genes: NC_000913_3_1572
   MetaNetX MNXR105109

276. Autoinducer-2 ABC transporter
   ATP [cytosol] + H2O [cytosol] + (2R,4S)-2-methyl-2,3,3,4-tetrahydroxytetrahydrofuran [periplasm] => ADP [cytosol] + H+ [cytosol] + (2R,4S)-2-methyl-2,3,3,4-tetrahydroxytetrahydrofuran [cytosol] + Phosphate [cytosol]
   Genes: NC_000913_3_1489 and NC_000913_3_1490 and NC_000913_3_1491 and NC_000913_3_1492

277. Quorum signal AI-2 exporter
   (2R,4S)-2-methyl-2,3,3,4-tetrahydroxytetrahydrofuran [cytosol] => (2R,4S)-2-methyl-2,3,3,4-tetrahydroxytetrahydrofuran [periplasm]
   Genes: NC_000913_3_1577

278. L-alanine transport via ABC system (periplasm)
   L-Alanine [periplasm] + ATP [cytosol] + H2O [cytosol] => ADP [cytosol] + L-Alanine [cytosol] + H+ [cytosol] + Phosphate [cytosol]
   Genes: (NC_000913_3_3382 and NC_000913_3_3383 and NC_000913_3_3384 and NC_000913_3_3388) or (NC_000913_3_3382 and NC_000913_3_3383 and NC_000913_3_3384 and NC_000913_3_3385 and NC_000913_3_3388)
   MetaNetX MNXR95703

279. L-alanine export via facilited diffusion
   L-Alanine [cytosol] => L-Alanine [periplasm]
   Genes: NC_000913_3_2625

280. L-alanine transport in via proton symport (periplasm)
   L-Alanine [periplasm] + H+ [periplasm] => L-Alanine [cytosol] + H+ [cytosol]
   Genes: NC_000913_3_3723 or NC_000913_3_4049 or NC_000913_3_4125
   Rhea 29443, 29444; MetaNetX MNXR95704

281. L-alanine transport in via sodium symport (periplasm)
   L-Alanine [periplasm] + Sodium [periplasm] => L-Alanine [cytosol] + Sodium [cytosol]
   Genes: NC_000913_3_7
   Rhea 29283, 29284; MetaNetX MNXR95692

282. L-arabinose transport via ABC system (periplasm), EC 3.6.3.17
   L-Arabinose [periplasm] + ATP [cytosol] + H2O [cytosol] => ADP [cytosol] + L-Arabinose [cytosol] + H+ [cytosol] + Phosphate [cytosol]
   Genes: (NC_000913_3_1876 and NC_000913_3_2514) or (NC_000913_3_1876 and NC_000913_3_1877 and NC_000913_3_1878)
   MetaNetX MNXR95935

283. L-arabinose transport via proton antiport (periplasm)
   L-Arabinose [cytosol] + H+ [periplasm] => L-Arabinose [periplasm] + H+ [cytosol]
   Genes: NC_000913_3_1504 or NC_000913_3_1635
   MetaNetX MNXR95937

284. L-arabinose transport via proton symport (periplasm)
   L-Arabinose [periplasm] + H+ [periplasm] => L-Arabinose [cytosol] + H+ [cytosol]
   Genes: NC_000913_3_2791
   MetaNetX MNXR95936

285. Lysine/Cadaverine antiporter (periplasm)
   1,5-Diaminopentane [cytosol] + H+ [periplasm] + L-Lysine [periplasm] => 1,5-Diaminopentane [periplasm] + H+ [cytosol] + L-Lysine [cytosol]
   Genes: NC_000913_3_4051
   MetaNetX MNXR96445

286. L-lysine transport out via proton antiport (cytoplasm to periplasm)
   H+ [periplasm] + L-Lysine [cytosol] => H+ [cytosol] + L-Lysine [periplasm]
   Genes: NC_000913_3_2871 or NC_000913_3_851
   MetaNetX MNXR101267

287. L-lysine transport via ABC system (periplasm), EC 3.6.3.21
   ATP [cytosol] + H2O [cytosol] + L-Lysine [periplasm] => ADP [cytosol] + H+ [cytosol] + L-Lysine [cytosol] + Phosphate [cytosol]
   Genes: (NC_000913_3_2276 and NC_000913_3_2277) or (NC_000913_3_2276 and NC_000913_3_2277 and NC_000913_3_2278 and NC_000913_3_2280)
   Rhea 29887, 29888; MetaNetX MNXR101265

288. L-lysine transport in via proton symport (periplasm)
   H+ [periplasm] + L-Lysine [periplasm] => H+ [cytosol] + L-Lysine [cytosol]
   Genes: NC_000913_3_2123
   Rhea 28911, 28912; MetaNetX MNXR101266

289. Choline transport via ABC system (periplasm)
   ATP [cytosol] + Choline [periplasm] + H2O [cytosol] => ADP [cytosol] + Choline [cytosol] + H+ [cytosol] + Phosphate [cytosol]
   Genes: (NC_000913_3_2096 and NC_000913_3_2097 and NC_000913_3_2098) or (NC_000913_3_2096 and NC_000913_3_2097 and NC_000913_3_2098 and NC_000913_3_2099)
   Rhea 38715, 38716; MetaNetX MNXR96691

290. Choline transport via proton antiport (periplasm)
   Choline [cytosol] + H+ [periplasm] => Choline [periplasm] + H+ [cytosol]
   Genes: NC_000913_3_530

291. Choline transport via proton symport (periplasm)
   Choline [periplasm] + H+ [periplasm] => Choline [cytosol] + H+ [cytosol]
   Genes: NC_000913_3_1778 or NC_000913_3_308
   Rhea 28843, 28844; MetaNetX MNXR96692

292. D-carnitine transport via ABC system (periplasm)
   ATP [cytosol] + D-Carnitine [periplasm] + H2O [cytosol] => ADP [cytosol] + D-Carnitine [cytosol] + H+ [cytosol] + Phosphate [cytosol]
   Genes: NC_000913_3_2632 or (NC_000913_3_2632 and NC_000913_3_2633 and NC_000913_3_2634)
   MetaNetX MNXR96902

293. L-carnitine/D-carnitine antiporter (periplasm)
   D-Carnitine [cytosol] + L-Carnitine [periplasm] => D-Carnitine [periplasm] + L-Carnitine [cytosol]
   Genes: NC_000913_3_38
   MetaNetX MNXR96909

294. D-carnitine outward transport (H+ antiport)
   D-Carnitine [periplasm] + H+ [periplasm] => D-Carnitine [cytosol] + H+ [cytosol]
   Genes: NC_000913_3_4028
   MetaNetX MNXR96903

295. L-cysteine export via ABC system (cytoplasm to periplasm), EC 3.6.3.21
   ATP [cytosol] + L-Cysteine [cytosol] + H2O [cytosol] => ADP [cytosol] + L-Cysteine [periplasm] + H+ [cytosol] + Phosphate [cytosol]
   Genes: NC_000913_3_863 or (NC_000913_3_862 and NC_000913_3_863)
   Rhea 29783, 29784; MetaNetX MNXR97026

296. L-cysteine uptake via ABC system (periplasm), EC 3.6.3.21
   ATP [cytosol] + L-Cysteine [periplasm] + H2O [cytosol] => ADP [cytosol] + L-Cysteine [cytosol] + H+ [cytosol] + Phosphate [cytosol]
   Genes: NC_000913_3_1891 and NC_000913_3_1892 and NC_000913_3_1894
   Rhea 29783, 29784; MetaNetX MNXR97025

297. L-cysteine export via facilitated transport
   L-Cysteine [cytosol] => L-Cysteine [periplasm]
   Genes: NC_000913_3_1509 or NC_000913_3_1930 or NC_000913_3_2545
   Rhea 29655, 29656; MetaNetX MNXR97029

298. D-arabinose transport via ABC system (periplasm)
   D Arabinose [periplasm] + ATP [cytosol] + H2O [cytosol] => ADP [cytosol] + D Arabinose [cytosol] + H+ [cytosol] + Phosphate [cytosol]
   Genes: NC_000913_3_1876 and NC_000913_3_1877 and NC_000913_3_1878
   MetaNetX MNXR95934

299. D-arabinose transport via proton antiport (periplasm)
   D Arabinose [cytosol] + H+ [periplasm] => D Arabinose [periplasm] + H+ [cytosol]
   Genes: NC_000913_3_1504 or NC_000913_3_1635
   MetaNetX MNXR97149

300. D-arabinose transport via proton symport (periplasm)
   D Arabinose [periplasm] + H+ [periplasm] => D Arabinose [cytosol] + H+ [cytosol]
   Genes: NC_000913_3_2791
   MetaNetX MNXR97148

301. Formate transport via proton symport (uptake only, periplasm)
   Formate [periplasm] + H+ [periplasm] => Formate [cytosol] + H+ [cytosol]
   Genes: NC_000913_3_2458 or NC_000913_3_880
   MetaNetX MNXR99621

302. Formate transport via diffusion (cytoplasm to periplasm)
   Formate [cytosol] => Formate [periplasm]
   Genes: NC_000913_3_2458 or NC_000913_3_880
   Rhea 29679, 29680; MetaNetX MNXR99620

303. Oxalate:Formate antiporter (periplasm)
   Formate [cytosol] + Oxalate [periplasm] <=> Formate [periplasm] + Oxalate [cytosol]
   Genes: NC_000913_3_3478
   MetaNetX MNXR102242

304. Glycine betaine transport via ABC system (periplasm)
   ATP [cytosol] + Glycine betaine [periplasm] + H2O [cytosol] => ADP [cytosol] + Glycine betaine [cytosol] + H+ [cytosol] + Phosphate [cytosol]
   Genes: (NC_000913_3_2096 and NC_000913_3_2097 and NC_000913_3_2098) or (NC_000913_3_2632 and NC_000913_3_2633 and NC_000913_3_2634) or (NC_000913_3_2096 and NC_000913_3_2097 and NC_000913_3_2098 and NC_000913_3_2099)
   Rhea 32783, 32784; MetaNetX MNXR100314

305. Glycine betaine transport via proton antiport (periplasm)
   Glycine betaine [cytosol] + H+ [periplasm] => Glycine betaine [periplasm] + H+ [cytosol]
   Genes: NC_000913_3_530

306. Glycine betaine transport via proton symport (periplasm)
   Glycine betaine [periplasm] + H+ [periplasm] => Glycine betaine [cytosol] + H+ [cytosol]
   Genes: NC_000913_3_1778 or NC_000913_3_4028
   MetaNetX MNXR100315

307. Glycine transport in via proton symport (periplasm)
   Glycine [periplasm] + H+ [periplasm] => Glycine [cytosol] + H+ [cytosol]
   Genes: NC_000913_3_1778 or NC_000913_3_3723 or NC_000913_3_4125
   Rhea 28899, 28900; MetaNetX MNXR100368

308. Glycine transport via facillitated diffusion
   Glycine [cytosol] <=> Glycine [periplasm]
   Genes: NC_000913_3_3848

309. Glycine transport in via sodium symport (periplasm)
   Glycine [periplasm] + Sodium [periplasm] => Glycine [cytosol] + Sodium [cytosol]
   Genes: NC_000913_3_7
   MetaNetX MNXR100351

310. Guanosine transport in via proton symport (periplasm)
   Guanosine [periplasm] + H+ [periplasm] => Guanosine [cytosol] + H+ [cytosol]
   Genes: NC_000913_3_2064 or NC_000913_3_2909
   MetaNetX MNXR100434

311. Guanosine transport out via proton antiport (periplasm)
   Guanosine [cytosol] + H+ [periplasm] => Guanosine [periplasm] + H+ [cytosol]
   Genes: NC_000913_3_3597

312. Glutathione export via ABC system (cytoplasm to periplasm)
   ATP [cytosol] + Reduced glutathione [cytosol] + H2O [cytosol] => ADP [cytosol] + Reduced glutathione [periplasm] + H+ [cytosol] + Phosphate [cytosol]
   Genes: NC_000913_3_441 or NC_000913_3_863 or (NC_000913_3_862 and NC_000913_3_863)
   Rhea 29787, 29788; MetaNetX MNXR100447

313. Reduced glutathione via ABC system (periplasm)
   ATP [cytosol] + Reduced glutathione [periplasm] + H2O [cytosol] => ADP [cytosol] + Reduced glutathione [cytosol] + H+ [cytosol] + Phosphate [cytosol]
   Genes: (NC_000913_3_737 and NC_000913_3_808) or (NC_000913_3_1266 and NC_000913_3_807 and NC_000913_3_808 and NC_000913_3_809) or (NC_000913_3_806 and NC_000913_3_807 and NC_000913_3_808 and NC_000913_3_809)
   Rhea 29787, 29788; MetaNetX MNXR100448

314. L-isoleucine transport via ABC system (periplasm)
   ATP [cytosol] + H2O [cytosol] + L-Isoleucine [periplasm] => ADP [cytosol] + H+ [cytosol] + L-Isoleucine [cytosol] + Phosphate [cytosol]
   Genes: (NC_000913_3_3202 and NC_000913_3_3203 and NC_000913_3_3204 and NC_000913_3_3205) or (NC_000913_3_3382 and NC_000913_3_3383 and NC_000913_3_3384 and NC_000913_3_3388) or (NC_000913_3_3382 and NC_000913_3_3383 and NC_000913_3_3384 and NC_000913_3_3385 and NC_000913_3_3388)
   Rhea 29819, 29820; MetaNetX MNXR100821

315. L-isoleucine transport out via proton antiport (periplasm)
   H+ [periplasm] + L-Isoleucine [cytosol] => H+ [cytosol] + L-Isoleucine [periplasm]
   Genes: NC_000913_3_4059

316. L-isoleucine reversible transport via proton symport (periplasm)
   H+ [periplasm] + L-Isoleucine [periplasm] => H+ [cytosol] + L-Isoleucine [cytosol]
   Genes: NC_000913_3_393
   MetaNetX MNXR100822

317. Inosine transport in via proton symport (periplasm)
   H+ [periplasm] + Inosine [periplasm] => H+ [cytosol] + Inosine [cytosol]
   Genes: NC_000913_3_2064 or NC_000913_3_2361 or NC_000913_3_2369 or NC_000913_3_2909
   Rhea 29963, 29964; MetaNetX MNXR100850

318. Inosine transport out via proton antiport (perisplasm)
   H+ [periplasm] + Inosine [cytosol] => H+ [cytosol] + Inosine [periplasm]
   Genes: NC_000913_3_3597

319. Lactose transport via proton aniport (periplasm)
   H+ [periplasm] + Lactose [cytosol] => H+ [cytosol] + Lactose [periplasm]
   Genes: NC_000913_3_1504 or NC_000913_3_1635 or NC_000913_3_2137 or NC_000913_3_3593 or NC_000913_3_69
   Rhea 28863, 28864; MetaNetX MNXR101026

320. Lactose transport via proton symport (periplasm)
   H+ [periplasm] + Lactose [periplasm] => H+ [cytosol] + Lactose [cytosol]
   Genes: NC_000913_3_336
   Rhea 28867, 28868; MetaNetX MNXR101025

321. L-leucine transport via ABC system (periplasm)
   ATP [cytosol] + H2O [cytosol] + L-Leucine [periplasm] => ADP [cytosol] + H+ [cytosol] + L-Leucine [cytosol] + Phosphate [cytosol]
   Genes: (NC_000913_3_3202 and NC_000913_3_3203 and NC_000913_3_3204 and NC_000913_3_3205) or (NC_000913_3_3382 and NC_000913_3_3383 and NC_000913_3_3384 and NC_000913_3_3386) or (NC_000913_3_3382 and NC_000913_3_3383 and NC_000913_3_3384 and NC_000913_3_3388) or (NC_000913_3_3382 and NC_000913_3_3383 and NC_000913_3_3384 and NC_000913_3_3385 and NC_000913_3_3386) or (NC_000913_3_3382 and NC_000913_3_3383 and NC_000913_3_3384 and NC_000913_3_3385 and NC_000913_3_3388)
   Rhea 29807, 29808; MetaNetX MNXR101054

322. L-leucine transport out via proton antiport (periplasm)
   H+ [periplasm] + L-Leucine [cytosol] => H+ [cytosol] + L-Leucine [periplasm]
   Genes: NC_000913_3_1775 or NC_000913_3_4059

323. L-leucine reversible transport via proton symport (periplasm)
   H+ [periplasm] + L-Leucine [periplasm] => H+ [cytosol] + L-Leucine [cytosol]
   Genes: NC_000913_3_393
   MetaNetX MNXR101055

324. Melibiose transport in via symport (periplasm)
   H+ [periplasm] + Melibiose [periplasm] => H+ [cytosol] + Melibiose [cytosol]
   Genes: NC_000913_3_336 or NC_000913_3_4038
   MetaNetX MNXR138587

325. Melibiose transport in via antiport (periplasm)
   H+ [periplasm] + Melibiose [cytosol] => H+ [cytosol] + Melibiose [periplasm]
   Genes: NC_000913_3_1504 or NC_000913_3_1635
   MetaNetX MNXR138588

326. L-methionine transport via ABC system (periplasm)
   ATP [cytosol] + H2O [cytosol] + L-Methionine [periplasm] => ADP [cytosol] + H+ [cytosol] + L-Methionine [cytosol] + Phosphate [cytosol]
   Genes: NC_000913_3_3391 or (NC_000913_3_193 and NC_000913_3_195) or (NC_000913_3_194 and NC_000913_3_3391) or (NC_000913_3_193 and NC_000913_3_194 and NC_000913_3_195) or (NC_000913_3_3202 and NC_000913_3_3203 and NC_000913_3_3204 and NC_000913_3_3205)
   Rhea 29779, 29780; MetaNetX MNXR101489

327. L-methionine tranport out via proton antiport (periplasm)
   H+ [periplasm] + L-Methionine [cytosol] => H+ [cytosol] + L-Methionine [periplasm]
   Genes: NC_000913_3_1775 or NC_000913_3_4059

328. Manganese transport in via permease (no H+)
   Manganese [cytosol] => Manganese [periplasm]
   Genes: NC_000913_3_1798

329. Manganese (Mn+2) transport in via proton symport (periplasm)
   H+ [periplasm] + Manganese [periplasm] => H+ [cytosol] + Manganese [cytosol]
   Genes: NC_000913_3_2360
   Rhea 29007, 29008; MetaNetX MNXR101681

330. L-phenylalanine reversible transport via proton symport (periplasm)
   H+ [periplasm] + L-Phenylalanine [periplasm] => H+ [cytosol] + L-Phenylalanine [cytosol]
   Genes: NC_000913_3_107 or NC_000913_3_1449 or NC_000913_3_3401 or NC_000913_3_565
   Rhea 28923, 28924; MetaNetX MNXR102635

331. L-phenylalanine transport out (periplasm)
   L-Phenylalanine [cytosol] => L-Phenylalanine [periplasm]
   Genes: NC_000913_3_1449

332. L-serine reversible transport via proton symport (periplasm)
   H+ [periplasm] + L-Serine [periplasm] => H+ [cytosol] + L-Serine [cytosol]
   Genes: NC_000913_3_2748 or NC_000913_3_2795 or NC_000913_3_3054 or NC_000913_3_3471
   Rhea 28887, 28888; MetaNetX MNXR104352

333. L-serine export via facilitated transport
   L-Serine [cytosol] => L-Serine [periplasm]
   Genes: NC_000913_3_1509

334. L-serine via sodium symport (periplasm)
   Sodium [periplasm] + L-Serine [periplasm] => Sodium [cytosol] + L-Serine [cytosol]
   Genes: NC_000913_3_3029
   Rhea 29575, 29576; MetaNetX MNXR104346

335. Spermidine transport via ABC system (periplasm), EC 3.6.3.31
   ATP [cytosol] + H2O [cytosol] + Spermidine [periplasm] => ADP [cytosol] + H+ [cytosol] + Phosphate [cytosol] + Spermidine [cytosol]
   Genes: NC_000913_3_1734 or (NC_000913_3_1417 and NC_000913_3_1418) or (NC_000913_3_1417 and NC_000913_3_1418 and NC_000913_3_1420) or (NC_000913_3_1095 and NC_000913_3_1096 and NC_000913_3_1097 and NC_000913_3_1098) or (NC_000913_3_1417 and NC_000913_3_1418 and NC_000913_3_1419 and NC_000913_3_1420)
   Rhea 29999, 30000; MetaNetX MNXR104494

336. Spermidine transport out via proton antiport (periplasm)
   H+ [periplasm] + Spermidine [cytosol] => H+ [cytosol] + Spermidine [periplasm]
   Genes: NC_000913_3_1575 and NC_000913_3_1576
   Rhea 28735, 28736; MetaNetX MNXR104497

337. L-threonine transport via ABC system (periplasm)
   ATP [cytosol] + H2O [cytosol] + L-Threonine [periplasm] => ADP [cytosol] + H+ [cytosol] + Phosphate [cytosol] + L-Threonine [cytosol]
   Genes: (NC_000913_3_3382 and NC_000913_3_3383 and NC_000913_3_3384 and NC_000913_3_3388) or (NC_000913_3_3382 and NC_000913_3_3383 and NC_000913_3_3384 and NC_000913_3_3385 and NC_000913_3_3388)
   MetaNetX MNXR104849

338. L-threonine efflux transport via proton antiport (periplasm)
   H+ [periplasm] + L-Threonine [cytosol] => H+ [cytosol] + L-Threonine [periplasm]
   Genes: NC_000913_3_321 or NC_000913_3_3746 or NC_000913_3_790
   Rhea 28995, 28996; MetaNetX MNXR104851

339. L-threonine reversible transport via proton symport (periplasm)
   H+ [periplasm] + L-Threonine [periplasm] => H+ [cytosol] + L-Threonine [cytosol]
   Genes: NC_000913_3_3054
   Rhea 28883, 28884; MetaNetX MNXR104850

340. L-threonine  via sodium symport (periplasm)
   Sodium [periplasm] + L-Threonine [periplasm] => Sodium [cytosol] + L-Threonine [cytosol]
   Genes: NC_000913_3_3029
   MetaNetX MNXR104842

341. L-tryptophan reversible transport via proton symport (periplasm)
   H+ [periplasm] + L-Tryptophan [periplasm] => H+ [cytosol] + L-Tryptophan [cytosol]
   Genes: NC_000913_3_107 or NC_000913_3_1449 or NC_000913_3_3096 or NC_000913_3_3401 or NC_000913_3_3644
   Rhea 28879, 28880; MetaNetX MNXR104950

342. L-tryptophan transport out (periplasm)
   L-Tryptophan [cytosol] => L-Tryptophan [periplasm]
   Genes: NC_000913_3_1449

343. L-tyrosine reversible transport via proton symport (periplasm)
   H+ [periplasm] + L-Tyrosine [periplasm] => H+ [cytosol] + L-Tyrosine [cytosol]
   Genes: NC_000913_3_107 or NC_000913_3_1449 or NC_000913_3_1884 or NC_000913_3_3401 or NC_000913_3_565
   Rhea 28875, 28876; MetaNetX MNXR105003

344. L-tyrosine transport out (periplasm)
   L-Tyrosine [cytosol] => L-Tyrosine [periplasm]
   Genes: NC_000913_3_1449

345. L-valine transport via ABC system (periplasm)
   ATP [cytosol] + H2O [cytosol] + L-Valine [periplasm] => ADP [cytosol] + H+ [cytosol] + Phosphate [cytosol] + L-Valine [cytosol]
   Genes: (NC_000913_3_3202 and NC_000913_3_3203 and NC_000913_3_3204 and NC_000913_3_3205) or (NC_000913_3_3382 and NC_000913_3_3383 and NC_000913_3_3384 and NC_000913_3_3388) or (NC_000913_3_3382 and NC_000913_3_3383 and NC_000913_3_3384 and NC_000913_3_3385 and NC_000913_3_3388)
   Rhea 29803, 29804; MetaNetX MNXR105187

346. L-valine transport out via proton antiport (periplasm)
   H+ [periplasm] + L-Valine [cytosol] => H+ [cytosol] + L-Valine [periplasm]
   Genes: NC_000913_3_4059 or (NC_000913_3_2637 and NC_000913_3_2638)

347. L-valine reversible transport via proton symport (periplasm)
   H+ [periplasm] + L-Valine [periplasm] => H+ [cytosol] + L-Valine [cytosol]
   Genes: NC_000913_3_393 or (NC_000913_3_2637 and NC_000913_3_2638)
   MetaNetX MNXR105188

Subsystem: Transport, Inner Membrane